One subsystem of Path2Models BMID000000141498, a genome-scale metabolic model of Stenotrophomonas maltophilia JV3: 26 reactions and 22 genes.
The model assigns no subsystems; reactions are grouped by the KEGG pathway of their KEGG reaction, so a group may be only a fragment of its pathway. Arrows are two-way because the pipeline did not curate directions.

reaction | equation | compartment | EC | gene rule | PMID
5-phosphoribosylamine:diphosphate phospho-alpha-D-ribosyltransferase (glutamate-amidating) | H2O + L-glutamine zwitterion + 5-phosphoribosyl diphosphate <=> diphosphate(3-) + 5-phosphonato-D-ribosylaminium(1-) + L-glutamate | intracellular | 2.4.2.14 | BurJV3_0818 | -
hydrogen-carbonate:L-glutamine amido-ligase (ADP-forming, carbamate-phosphorylating) | H2O + 2 ATP + L-glutamine zwitterion + bicarbonate <=> 2 H(+) + carbamoyl phosphate(2-) + 2 ADP + L-glutamate + phosphate | intracellular | 6.3.5.5 | BurJV3_1870 or BurJV3_1871 | -
carbamoyl-phosphate:L-aspartate carbamoyltransferase | H(+) + N-carbamoyl-L-aspartate(2-) + phosphate <=> carbamoyl phosphate(2-) + L-aspartate(1-) | intracellular | 2.1.3.2 | BurJV3_0938 | -
IMP:L-aspartate ligase (GDP-forming) | H(+) + IMP(2-) + L-aspartate(1-) + GTP <=> 2 H(+) + GDP(2-) + N(6)-(1,2-dicarboxylatoethyl)-AMP(4-) + phosphate | intracellular | 6.3.4.4 | BurJV3_3041 | -
N6-(1,2-dicarboxyethyl)AMP AMP-lyase (fumarate-forming) | AMP + fumarate(2-) <=> N(6)-(1,2-dicarboxylatoethyl)-AMP(4-) | intracellular | 4.3.2.2 | BurJV3_2642 | -
L-aspartate:L-glutamine amido-ligase (AMP-forming) | H2O + ATP + L-glutamine zwitterion + L-aspartate(1-) <=> H(+) + diphosphate(3-) + AMP + L-asparagine zwitterion + L-glutamate | intracellular | 6.3.5.4 | BurJV3_0493 or BurJV3_1271 or BurJV3_2656 or BurJV3_0724 or BurJV3_0062 or BurJV3_0063 | -
L-Asparagine amidohydrolase | NH4(+) + L-aspartate(1-) <=> L-asparagine zwitterion + H2O | intracellular | 3.5.1.1, 3.5.1.38, 3.5.5.4 | BurJV3_0724 or BurJV3_0493 or BurJV3_1271 or BurJV3_2656 | -
L-aspartate:ammonia ligase (AMP-forming) | H(+) + diphosphate(3-) + AMP + L-asparagine zwitterion <=> NH4(+) + ATP + L-aspartate(1-) | intracellular | 6.3.1.1, 6.3.5.4 | BurJV3_0493 or BurJV3_0724 or BurJV3_1271 or BurJV3_2656 | -
L-Citrulline:L-aspartate ligase (AMP-forming) | H(+) + diphosphate(3-) + AMP + (N(omega)-L-arginino)succinate(1-) <=> L-citrulline zwitterion + ATP + L-aspartate(1-) | intracellular | 6.3.4.5 | BurJV3_2744 | -
L-alanine:oxaloacetate aminotransferase | pyruvate + L-aspartate(1-) <=> L-alanine zwitterion + oxaloacetate | intracellular | 2.6.1.12 | BurJV3_3403 | -
L-Alanine:2-oxoglutarate aminotransferase | pyruvate + L-glutamate <=> 2-oxoglutarate + L-alanine zwitterion | intracellular | 2.6.1.2 | BurJV3_3403 | -
L-Glutamate:NADP+ oxidoreductase (transaminating) | H(+) + 2-oxoglutarate + L-glutamine zwitterion + NADPH <=> NADP(+) + 2 L-glutamate | intracellular | 1.4.1.13 | BurJV3_0062 or BurJV3_0063 or BurJV3_2618 or BurJV3_0493 or BurJV3_1271 or BurJV3_2656 | -
L-glutamate:NAD+ oxidoreductase (transaminating) | H(+) + NADH(2-) + 2-oxoglutarate + L-glutamine zwitterion <=> NAD(+) + 2 L-glutamate | intracellular | 1.4.1.14 | BurJV3_0062 or BurJV3_0063 or BurJV3_2618 or BurJV3_0493 or BurJV3_1271 or BurJV3_2656 | -
L-glutamate:NAD+ oxidoreductase (deaminating) | H2O + NAD(+) + L-glutamate <=> H(+) + NADH(2-) + NH4(+) + 2-oxoglutarate | intracellular | 1.4.1.2, 1.4.1.3, 1.4.1.4 | BurJV3_2618 or BurJV3_0062 or BurJV3_0063 | -
L-Glutamate:NADP+ oxidoreductase (deaminating) | H2O + NADP(+) + L-glutamate <=> H(+) + NH4(+) + 2-oxoglutarate + NADPH | intracellular | 1.4.1.13, 1.4.1.2, 1.4.1.3, 1.4.1.4 | BurJV3_0062 or BurJV3_0063 or BurJV3_2618 | -
L-Aspartate:2-oxoglutarate aminotransferase | oxaloacetate + L-glutamate <=> 2-oxoglutarate + L-aspartate(1-) | intracellular | 2.6.1.1 | BurJV3_3403 | -
L-Glutamate:ammonia ligase (ADP-forming) | H(+) + L-glutamine zwitterion + ADP + phosphate <=> NH4(+) + ATP + L-glutamate | intracellular | 6.3.1.2 | BurJV3_0104 or BurJV3_1331 | -
(S)-1-pyrroline-5-carboxylate:NAD+ oxidoreductase | 2 H2O + (S)-1-pyrroline-5-carboxylate + NAD(+) <=> H(+) + NADH(2-) + L-glutamate | intracellular | 1.5.1.-, 1.5.1.12 | BurJV3_0337 | -
(S)-1-pyrroline-5-carboxylate:NADP+ oxidoreductase | 2 H2O + (S)-1-pyrroline-5-carboxylate + NADP(+) <=> H(+) + NADPH + L-glutamate | intracellular | 1.5.1.12 | BurJV3_0337 | -
L-glutamine:D-fructose-6-phosphate isomerase (deaminating) | L-glutamine zwitterion + beta-D-fructofuranose 6-phosphate(2-) <=> 2-ammonio-2-deoxy-D-glucopyranose 6-phosphate(1-) + L-glutamate | intracellular | 2.6.1.16 | BurJV3_3465 or BurJV3_3539 | -
L-Glutamine amidohydrolase | H2O + L-glutamine zwitterion <=> NH4(+) + L-glutamate | intracellular | 1.4.1.13, 1.4.7.1, 3.5.1.2, 3.5.1.38, 4.3.3.6, 6.3.5.4, 6.3.5.5 | BurJV3_0104 or BurJV3_1331 | -
L-Alanine:NAD+ oxidoreductase (deaminating) | H2O + L-alanine zwitterion + NAD(+) <=> H(+) + NADH(2-) + NH4(+) + pyruvate | intracellular | 1.4.1.1 | BurJV3_3403 | -
Succinate-semialdehyde:NAD+ oxidoreductase | 2 H(+) + NADH(2-) + succinate(2-) <=> 4-oxobutanoate + H2O + NAD(+) | intracellular | 1.2.1.16, 1.2.1.24 | BurJV3_1336 | -
Succinate-semialdehyde:NADP+ oxidoreductase | 2 H(+) + succinate(2-) + NADPH <=> 4-oxobutanoate + H2O + NADP(+) | intracellular | 1.2.1.16, 1.2.1.79 | BurJV3_1336 | -
L-Alanine:glyoxylate aminotransferase | pyruvate + glycine <=> L-alanine zwitterion + glyoxylate | intracellular | 2.6.1.44 | BurJV3_3403 | -
2-(Nomega-L-arginino)succinate arginine-lyase (fumarate-forming) | L-argininium(1+) + fumarate(2-) <=> (N(omega)-L-arginino)succinate(1-) | intracellular | 4.3.2.1 | BurJV3_2739 | -

Subsystem: Alanine, aspartate and glutamate metabolism